Central Metabolism in Emergencia timonensis SN18
Subsystem of EMBL GEMs Emergencia timonensis SN18, a genome-scale metabolic model of Emergencia timonensis SN18. It holds 5 reactions and 9 genes.
The model file names no subsystems; reactions are grouped by the subsystem or pathway that their identifiers have in BiGG, VMH, KEGG or MetaCyc, so a group may be only a fragment of its pathway.

- 2-Oxoglutarate + CoA + Ferredoxin (oxidized form 4:2) -> CO2 + H+ + Succinyl-CoA + Ferredoxin (reduced form 4:2) in the cytosol. 2-ketoglutarate ferredoxin oxidoreductase, encoded by BN6539_RS03830 and BN6539_RS03835 and BN6539_RS03840 and BN6539_RS19900.
- Acetoacetate + Succinyl-CoA -> Acetoacetyl-CoA + Succinate in the cytosol. 3-oxoacid CoA-transferase (Succinyl-CoA: acetoacetate) (EC 2.8.3.5), encoded by BN6539_RS00385 or BN6539_RS04150 or BN6539_RS07085.
- Gamma-hydroxybutyrate + Succinyl-CoA <-> Succinate + 4-Hydroxybutanoyl-CoA in the cytosol. 3-oxoacid CoA-transferase (Succinyl-CoA: 4-hydroxybutanoate), encoded by BN6539_RS00385 or BN6539_RS04150.
- ATP + Phosphate + Pyruvate -> AMP + H+ + Phosphoenolpyruvate + Diphosphate in the cytosol. Pyruvate,phosphate dikinase. (EC 2.7.9.1), encoded by ppdK.
- Vinylacetyl-CoA <-> Crotonoyl-CoA in the cytosol. Vinylacetyl-CoA Delta-isomerase (EC 5.3.3.3), encoded by BN6539_RS13105.

Genes: BN6539_RS00385, BN6539_RS04150, BN6539_RS07085, BN6539_RS03830, BN6539_RS03835, BN6539_RS03840, BN6539_RS19900, ppdK, BN6539_RS13105